One subsystem of 1262803.0 (lanl/friendlyNets), a genome-scale metabolic model of Clostridium sp. CAG:413: 3 reactions.
The model file names no subsystems; reactions are grouped by the subsystem or pathway that their identifiers have in BiGG, VMH, KEGG or MetaCyc, so a group may be only a fragment of its pathway.

1. RXN-9277, EC 1.14.13.-
   NADPH + O2 + H+ + 3-Octaprenyl-4-hydroxybenzoate => 3,4-dihydroxy-5-all-trans-octaprenylbenzoate + H2O + NADP  (cytosol)

2. 3-octaprenyl-4,5-dihydroxybenzoate methyltransferase, EC 2.1.1.114
   S-Adenosyl-L-methionine + 3,4-dihydroxy-5-all-trans-octaprenylbenzoate => S-Adenosyl-homocysteine + H+ + 3-(3,7,11,15,19,23-octamethyltetracosa-2,6,10,14,18,22-hexaenyl) -4-hydroxy-5-methoxy-benzoic acid  (cytosol)

3. RXN-9283, EC 4.1.1.-
   3-(3,7,11,15,19,23-octamethyltetracosa-2,6,10,14,18,22-hexaenyl) -4-hydroxy-5-methoxy-benzoic acid + H+ => CO2 + 2-Octaprenyl-6-methoxyphenol  (cytosol)

Subsystem: ubiquinol-8 biosynthesis (eukaryotic)